Vitamin B6 metabolism in Faecalibacterium prausnitzii
Subsystem of . (ModelSEED/MicrobiomeNotebooks), a genome-scale metabolic model of Faecalibacterium prausnitzii. It holds 5 reactions and 3 genes.
The model file names no subsystems; reactions are grouped by the subsystem or pathway that their identifiers have in BiGG, VMH, KEGG or MetaCyc, so a group may be only a fragment of its pathway.

1. ATP:pyridoxal 5'-phosphotransferase (rxn00124_c0), EC 2.7.1.35
   ATP + Pyridoxal => ADP + Pyridoxal phosphate + H+  (cytosol)
   Genes: FNMBCG_03870

2. O-Phospho-4-hydroxy-L-threonine phospho-lyase (adding water) (rxn03446_c0), EC 4.2.3.1
   H2O + 4-(Phosphonooxy)-threonine => Phosphate + 4-Hydroxy-L-threonine  (cytosol)
   Genes: FNMBCG_07760

3. ATP:pyridoxine 5'-phosphotransferase (rxn01396_c0), EC 2.7.1.-, 2.7.1.35
   ATP + Pyridoxol => ADP + H+ + Pyridoxine phosphate  (cytosol)
   Genes: FNMBCG_03870

4. ATP:pyridoxal 5'-phosphotransferase (rxn01807_c0), EC 2.7.1.35
   ATP + PM => ADP + H+ + Pyridoxamine phosphate  (cytosol)
   Genes: FNMBCG_03870

5. O-Phospho-4-hydroxy-L-threonine:2-oxoglutarate aminotransferase (rxn03445_c0), EC 2.6.1.52
   2-Oxoglutarate + 4-(Phosphonooxy)-threonine <=> L-Glutamate + 2-Oxo-3-hydroxy-4-phosphobutanoate  (cytosol)
   Genes: FNMBCG_02410

Genes: FNMBCG_03870, FNMBCG_07760, FNMBCG_02410